One subsystem of Gut microbiome atlas model msp_0437c, a genome-scale metabolic model of Actinomyces oris (metagenomic species pangenome msp_0437c): 16 reactions.
The model file names no subsystems; reactions are grouped by the subsystem or pathway that their identifiers have in BiGG, VMH, KEGG or MetaCyc, so a group may be only a fragment of its pathway.

reaction | equation | compartment | EC | gene rule | PMID
rxn04345 | dTDP-L-oleandrose + Avermectin B2a aglycone <-> dTDP + Avermectin B2a monosaccharide | cytosol | 2.4.1.- | - | -
rxn04346 | dTDP-L-oleandrose + Avermectin B2a monosaccharide <-> dTDP + Avermectin B2a | cytosol | 2.4.1.- | - | -
rxn04347 | dTDP-L-oleandrose + Avermectin A2a aglycone <-> dTDP + Avermectin A2a monosaccharide | cytosol | 2.4.1.- | - | -
rxn04348 | dTDP-L-oleandrose + Avermectin A2a monosaccharide <-> dTDP + Avermectin A2a | cytosol | 2.4.1.- | - | -
rxn04349 | dTDP-L-oleandrose + Avermectin B1a aglycone <-> dTDP + Avermectin B1a monosaccharide | cytosol | 2.4.1.- | - | -
rxn04350 | dTDP-L-oleandrose + Avermectin B1a monosaccharide <-> dTDP + Avermectin B1a | cytosol | 2.4.1.- | - | -
rxn04351 | dTDP-L-oleandrose + Avermectin A1a aglycone <-> dTDP + Avermectin A1a monosaccharide | cytosol | 2.4.1.- | - | -
rxn04352 | dTDP-L-oleandrose + Avermectin A1a monosaccharide <-> dTDP + Avermectin A1a | cytosol | 2.4.1.- | - | -
rxn04353 | dTDP-L-oleandrose + Avermectin B2b aglycone <-> dTDP + Avermectin B2b monosaccharide | cytosol | 2.4.1.- | - | -
rxn04354 | dTDP-L-oleandrose + Avermectin B2b monosaccharide <-> dTDP + Avermectin B2b | cytosol | 2.4.1.- | - | -
rxn04355 | dTDP-L-oleandrose + Avermectin A2b aglycone <-> dTDP + Avermectin A2b monosaccharide | cytosol | 2.4.1.- | - | -
rxn04356 | dTDP-L-oleandrose + Avermectin A2b monosaccharide <-> dTDP + Avermectin A2b | cytosol | 2.4.1.- | - | -
rxn04357 | dTDP-L-oleandrose + Avermectin B1b aglycone <-> dTDP + Avermectin B1b monosaccharide | cytosol | 2.4.1.- | - | -
rxn04358 | dTDP-L-oleandrose + Avermectin B1b monosaccharide <-> dTDP + Avermectin B1b | cytosol | 2.4.1.- | - | -
rxn04359 | dTDP-L-oleandrose + Avermectin A1b aglycone <-> dTDP + Avermectin A1b monosaccharide | cytosol | 2.4.1.- | - | -
rxn04360 | dTDP-L-oleandrose + Avermectin A1b monosaccharide <-> dTDP + Avermectin A1b | cytosol | 2.4.1.- | - | -

Subsystem: Biosynthesis of 12-, 14- and 16-membered macrolides